One subsystem of Gut microbiome atlas model msp_1578c, a genome-scale metabolic model of Bacteroides oleiciplenus (metagenomic species pangenome msp_1578c): 11 reactions.
The model file names no subsystems; reactions are grouped by the subsystem or pathway that their identifiers have in BiGG, VMH, KEGG or MetaCyc, so a group may be only a fragment of its pathway.

1. 5'-deoxy-5-fluorocytidine aminohydrolase, EC 3.5.4.5
   NH3 + Doxifluridine -> H2O + H+ + 5'-Deoxy-5-fluorocytidine  (cytosol)

2. 5'-deoxy-5-fluorouridine:phosphate deoxy-alpha-D-ribosyltransferase, EC 2.4.2.4
   Phosphate + H+ + Doxifluridine <-> 5-FU + 5-Deoxyribose-1-phosphate  (cytosol)

3. 5-fluorodeoxyuridine:phosphate deoxy-alpha-D-ribosyltransferase, EC 2.4.2.4
   deoxyribose-1-phosphate + 5-FU <-> Phosphate + H+ + Floxuridine  (cytosol)

4. 5-fluorouridine monophosphate:diphosphate, EC 2.4.2.10
   PRPP + 5-FU -> PPi + 5-Fluorouridine monophosphate  (cytosol)

5. ATP:5-fluorouridine 5'-phosphotransferase, EC 2.7.1.48
   ATP + 5-Fluorouridine <-> ADP + 5-Fluorouridine monophosphate  (cytosol)

6. 6-thioinosine 5'-monophosphate:diphosphate, EC 2.4.2.8
   PRPP + Mercaptopurine <-> PPi + 6-Thioinosine 5'-monophosphate  (cytosol)

7. 6-thioinosine 5'-monophosphate:NAD+ oxidoreductase, EC 1.1.1.205
   H2O + NAD + 6-Thioinosine 5'-monophosphate <-> NADH + H+ + 6-Thioxanthine 5'-monophosphate  (cytosol)

8. 6-methylthiopurine 5'-monophosphate ribonucleotide:diphosphate, EC 2.4.2.8
   PRPP + 6-Methylmercaptopurine -> PPi + 6-Methylthioinosine-5'-monophosphate  (cytosol)

9. 6-thioguanosine monophosphate:diphosphate, EC 2.4.2.8
   PRPP + Thioguanine <-> PPi + 6-Thioguanosine monophosphate  (cytosol)

10. 6-thioxanthine 5'-monophosphate:L-glutamine amido-ligase, EC 6.3.5.2
   PPi + AMP + L-Glutamate + H+ + 6-Thioguanosine monophosphate -> H2O + ATP + L-Glutamine + 6-Thioxanthine 5'-monophosphate  (cytosol)

11. SN38 glucuronide glucuronosohydrolase, EC 3.2.1.31
   H2O + SN-38G -> Glucuronate + SN-38  (cytosol)

Subsystem: Drug metabolism - other enzymes